Pentose and glucuronate interconversions in Pediococcus acidilactici 7 4
Subsystem of AGORA2 Pediococcus acidilactici 7 4, a genome-scale metabolic model of Pediococcus acidilactici 7 4, version 2.01. It holds 10 reactions and 15 genes.
Reactions are grouped by the subsystem they have in other AGORA2 strains.

- L-arabinitol + NADP+ <-> L-arabinose + H+ + NADPH in the cytoplasm. L-arabinitol:NADP oxidoreductase (EC 1.1.1.21), encoded by 563194.3.peg.1004 or 563194.3.peg.1192 or 563194.3.peg.1807 or 563194.3.peg.24 or 563194.3.peg.287.
- L-arabinose <-> L-Ribulose in the cytoplasm. L-arabinose isomerase (EC 5.3.1.4), encoded by 563194.3.peg.776.
- D-glucuronate <-> D-Fructuronate in the cytoplasm. glucuronate isomerase (D-glucuronate) (EC 5.3.1.12), encoded by 563194.3.peg.151.
- D-Mannonate + NAD+ <-> D-Fructuronate + H+ + NADH in the cytoplasm. Mannonate oxidoreductase (EC 1.1.1.57), encoded by 563194.3.peg.152.
- D-Galacturonate <-> D-Tagaturonate in the cytoplasm. glucuronate isomerase (D-galacturonate) (EC 5.3.1.12), encoded by 563194.3.peg.151.
- H+ + (R)-lactaldehyde + NADPH <-> (R)-propane-1,2-diol + NADP+ in the cytoplasm. Lacaldehyde reductase (R-propane-1,2-diol forming), NADPH (EC 1.1.1.21), encoded by 563194.3.peg.1098.
- L-Ribulose 5-phosphate <-> L-Xylulose 5-phosphate in the cytoplasm. L-ribulose-5-phosphate 3-epimerase, encoded by 563194.3.585_38.peg.
- L-Ribulose 5-phosphate <-> D-xylulose 5-phosphate(2-) in the cytoplasm. L-ribulose-phosphate 4-epimerase (EC 5.1.3.4), encoded by 563194.3.peg.777.
- ATP + L-xylulose <-> ADP + H+ + L-Xylulose 1-phosphate in the cytoplasm. Rhamnulokinase (EC 2.7.1.5), encoded by 563194.3.peg.744 or 563194.3.peg.760.
- aldehydo-D-xylose <-> D-xylulose in the cytoplasm. xylose isomerase (EC 5.3.1.5), encoded by 563194.3.peg.1816 or 563194.3.peg.200.

Genes: 563194.3.peg.1004, 563194.3.peg.1192, 563194.3.peg.1807, 563194.3.peg.24, 563194.3.peg.287, 563194.3.peg.776, 563194.3.peg.151, 563194.3.peg.1098, 563194.3.peg.152, 563194.3.585_38.peg, 563194.3.peg.777, 563194.3.peg.744, 563194.3.peg.760, 563194.3.peg.1816, 563194.3.peg.200